Pyruvate metabolism - Ralstonia solanacearum UY031
KEGG pathway rsy00620
Organism: Ralstonia solanacearum UY031 (Prokaryotes > Bacteria > Betaproteobacteria > Ralstonia)
Projected from a reference pathway through KEGG orthologs, so not all of it need apply to this organism.
Class: Metabolism > Carbohydrate metabolism

Pyruvate oxidation, pyruvate => acetyl-CoA (module M00307, complete in this genome)
1) Pyruvate + Thiamin diphosphate => 2-(alpha-Hydroxyethyl)thiamine diphosphate. Pyruvate + Thiamin diphosphate <=> 2-(alpha-Hydroxyethyl)thiamine diphosphate + CO2 (R00014, EC 1.2.4.1). Catalysed by pyruvate dehydrogenase E1 component: aceE (RSUY_21100).
2) 2-(alpha-Hydroxyethyl)thiamine diphosphate + Enzyme N6-(lipoyl)lysine <=> [Dihydrolipoyllysine-residue acetyltransferase] S-acetyldihydrolipoyllysine + Thiamin diphosphate (R03270, EC 1.2.4.1). Catalysed by pyruvate dehydrogenase E1 component: aceE.
3) [Dihydrolipoyllysine-residue acetyltransferase] S-acetyldihydrolipoyllysine <=> Acetyl-CoA + Enzyme N6-(dihydrolipoyl)lysine. Acetyl-CoA + Enzyme N6-(dihydrolipoyl)lysine <=> CoA + [Dihydrolipoyllysine-residue acetyltransferase] S-acetyldihydrolipoyllysine (R02569, EC 2.3.1.12). Catalysed by pyruvate dehydrogenase E2 component (dihydrolipoyllysine-residue acetyltransferase): aceF (RSUY_21090).
  Alternative to steps 1-3: Pyruvate => Acetyl-CoA. Pyruvate + CoA + NAD+ <=> Acetyl-CoA + CO2 + NADH + H+ (R00209, EC 1.2.1.104). Catalysed by pyruvate dehydrogenase E1 component: aceE; dihydrolipoyl dehydrogenase: lpd (RSUY_17070), lpdA (RSUY_21070); pyruvate dehydrogenase E2 component (dihydrolipoyllysine-residue acetyltransferase): aceF.
4) Enzyme N6-(dihydrolipoyl)lysine <=> Enzyme N6-(lipoyl)lysine. Enzyme N6-(dihydrolipoyl)lysine + NAD+ <=> Enzyme N6-(lipoyl)lysine + NADH + H+ (R07618, EC 1.8.1.4). Catalysed by dihydrolipoyl dehydrogenase: lpd, lpdA.

Phosphate acetyltransferase-acetate kinase pathway, acetyl-CoA => acetate (module M00579, complete in this genome)
1) Acetyl-CoA <=> Acetyl phosphate. Acetyl-CoA + Orthophosphate <=> CoA + Acetyl phosphate (R00230, EC 2.3.1.8). Catalysed by phosphate acetyltransferase: pta (RSUY_41170).
2) Acetyl phosphate <=> Acetate. ATP + Acetate <=> ADP + Acetyl phosphate (R00315, EC 2.7.2.1). Catalysed by acetate kinase: RSUY_41180.

CAM (Crassulacean acid metabolism), dark (module M00168, complete in this genome)
1) Phosphoenolpyruvate + CO2 => Oxaloacetate. Orthophosphate + Oxaloacetate <=> H2O + Phosphoenolpyruvate + CO2 (R00345, EC 4.1.1.31). Catalysed by phosphoenolpyruvate carboxylase: RSUY_24410.
2) Oxaloacetate <=> (S)-Malate. (S)-Malate + NAD+ <=> Oxaloacetate + NADH + H+ (R00342, EC 1.1.1.37). Catalysed by malate dehydrogenase: mdh (RSUY_23060).

Further reactions
  (S)-Malate <=> Pyruvate + CO2. (S)-Malate + NADP+ <=> Pyruvate + CO2 + NADPH + H+ (R00216, EC 1.1.1.40). Catalysed by malate dehydrogenase (oxaloacetate-decarboxylating)(NADP+): maeB_1 (RSUY_07080), maeB_2 (RSUY_13130).
  Pyruvate <=> Phosphoenolpyruvate. ATP + Pyruvate + H2O <=> AMP + Phosphoenolpyruvate + Orthophosphate (R00199, EC 2.7.9.2). Catalysed by pyruvate, water dikinase: ppsA_1 (RSUY_18620).
  Phosphoenolpyruvate => Pyruvate. ATP + Pyruvate <=> ADP + Phosphoenolpyruvate (R00200, EC 2.7.1.40). Catalysed by pyruvate kinase: ttuE (RSUY_02130), pykA (RSUY_26840).
  Acetyl phosphate => Acetate. Acetyl phosphate + H2O <=> Acetate + Orthophosphate (R00317, EC 3.6.1.7). Catalysed by acylphosphatase: acyP (RSUY_01180), RSUY_30580.
  Acetate <=> Acetyl adenylate. ATP + Acetate <=> Diphosphate + Acetyl adenylate (R00316, EC 6.2.1.1). Catalysed by acetyl-CoA synthetase: RSUY_22620, acsA_1 (RSUY_38620), acsA_2 (RSUY_45090).
  Acetyl adenylate <=> Acetyl-CoA. Acetyl adenylate + CoA <=> AMP + Acetyl-CoA (R00236, EC 6.2.1.1). Catalysed by acetyl-CoA synthetase: RSUY_22620, acsA_1, acsA_2.
  Acetyl-CoA => Acetoacetyl-CoA. 2 Acetyl-CoA <=> CoA + Acetoacetyl-CoA (R00238, EC 2.3.1.16, 2.3.1.9). Catalysed by acetyl-CoA C-acetyltransferase: fadA_1 (RSUY_19540), bktB (RSUY_20700), phbA (RSUY_20750), fadI (RSUY_27230), thlA (RSUY_30060).
  Acetyl-CoA => (S)-Malate. (S)-Malate + CoA <=> Acetyl-CoA + H2O + Glyoxylate (R00472, EC 2.3.3.9). Catalysed by malate synthase: aceB (RSUY_18000).
  Acetyl-CoA => Malonyl-CoA. ATP + Acetyl-CoA + HCO3- <=> ADP + Orthophosphate + Malonyl-CoA (R00742, EC 6.4.1.2). Catalysed by acetyl-CoA carboxylase, biotin carboxylase subunit: accC_1 (RSUY_06890), accC_2 (RSUY_41010); acetyl-CoA carboxylase carboxyl transferase subunit alpha: RSUY_15880; acetyl-CoA carboxylase carboxyl transferase subunit beta: RSUY_22870; acetyl-CoA carboxylase biotin carboxyl carrier protein: accB_1 (RSUY_06900), RSUY_41040, accB_2 (RSUY_41000).
  Acetyl-CoA <=> Acetate. Acetyl-CoA + Propanoate <=> Acetate + Propanoyl-CoA (R00928, EC 2.8.3.1). Catalysed by propionate CoA-transferase: RSUY_27980.
  Acetyl-CoA => alpha-Isopropylmalate. alpha-Isopropylmalate + CoA <=> Acetyl-CoA + 3-Methyl-2-oxobutanoic acid + H2O (R01213, EC 2.3.3.13). Catalysed by 2-isopropylmalate synthase: RSUY_23800, RSUY_34040.
  (R)-Lactate => Pyruvate. (R)-Lactate + 2 Ferricytochrome c <=> Pyruvate + 2 Ferrocytochrome c + 2 H+ (R00197, EC 1.1.2.4). Catalysed by D-lactate dehydrogenase (cytochrome): RSUY_07980.
  (R)-Lactate <=> Pyruvate. (R)-Lactate + NAD+ <=> Pyruvate + NADH + H+ (R00704, EC 1.1.1.28). Catalysed by D-lactate dehydrogenase: ldhA (RSUY_03260).
  Phosphoenolpyruvate => Pyruvate. Nucleoside triphosphate + Pyruvate <=> NDP + Phosphoenolpyruvate (R02320, EC 2.7.1.40). Catalysed by pyruvate kinase: ttuE, pykA.
  Oxaloacetate <=> Phosphoenolpyruvate. GTP + Oxaloacetate <=> GDP + Phosphoenolpyruvate + CO2 (R00431, EC 4.1.1.32). Catalysed by phosphoenolpyruvate carboxykinase (GTP): pckG (RSUY_00210).
  Oxaloacetate <=> Phosphoenolpyruvate. ITP + Oxaloacetate <=> IDP + Phosphoenolpyruvate + CO2 (R00726, EC 4.1.1.32). Catalysed by phosphoenolpyruvate carboxykinase (GTP): pckG.
  (S)-Malate <=> Fumarate. (S)-Malate <=> Fumarate + H2O (R01082, EC 4.2.1.2). Catalysed by fumarate hydratase, class I: RSUY_22650; fumarate hydratase, class II: fumC (RSUY_44410).
  (S)-Malate <=> Oxaloacetate. (S)-Malate + FAD <=> Oxaloacetate + FADH2 (R01257, EC 1.1.5.4). Catalysed by malate dehydrogenase (quinone): mqo (RSUY_39990).
  Ethanol <=> Acetaldehyde. Ethanol + NADP+ <=> Acetaldehyde + NADPH + H+ (R00746, EC 1.1.1.2). Catalysed by alcohol dehydrogenase (NADP+): adhA_1 (RSUY_13270).
  Acetaldehyde <=> Acetate. Acetaldehyde + NAD+ + H2O <=> Acetate + NADH + H+ (R00710, EC 1.2.1.3). Catalysed by aldehyde dehydrogenase (NAD+): puuC_2 (RSUY_24330), puuC_3 (RSUY_42130), ald (RSUY_18980).
  Acetaldehyde <=> Acetate. Acetaldehyde + NADP+ + H2O <=> Acetate + NADPH + H+ (R00711, EC 1.2.1.-). Catalysed by aldehyde dehydrogenase: ald1 (RSUY_03290).
  Ethanol <=> Acetaldehyde. Ethanol + NAD+ <=> Acetaldehyde + NADH + H+ (R00754, EC 1.1.1.1). Catalysed by S-(hydroxymethyl)glutathione dehydrogenase / alcohol dehydrogenase: flhA (RSUY_26470); alcohol dehydrogenase, propanol-preferring: RSUY_03270, adhA_2 (RSUY_22150).
  (R)-S-Lactoylglutathione => (R)-Lactate. (R)-S-Lactoylglutathione + H2O <=> Glutathione + (R)-Lactate (R01736, EC 3.1.2.6). Catalysed by hydroxyacylglutathione hydrolase: RSUY_02310, gloB_1 (RSUY_22080).
  (R)-Lactaldehyde <=> Methylglyoxal. (R)-Lactaldehyde + NAD+ <=> Methylglyoxal + NADH + H+ (R02527, EC 1.1.1.79). Catalysed by glyoxylate/hydroxypyruvate reductase: RSUY_30210, ghrA (RSUY_42150).
  (R)-S-Lactoylglutathione <=> Methylglyoxal. (R)-S-Lactoylglutathione <=> Glutathione + Methylglyoxal (R02530, EC 4.4.1.5). Catalysed by lactoylglutathione lyase: gloA (RSUY_27420).

Other genes on the map
  ghrB_1 (RSUY_14530): Glyoxylate/hydroxypyruvate reductase B [K00090; EC 1.1.1.79, 1.1.1.81, 1.1.1.215]
  ghrB_2 (RSUY_40960): Glyoxylate/hydroxypyruvate reductase B [K00090; EC 1.1.1.79, 1.1.1.81, 1.1.1.215]

Compounds on the reference map, across all species
Pyruvate; Acetyl-CoA; Acetate; Oxaloacetate; Succinate; Formate; Thiamin diphosphate; Phosphoenolpyruvate; Malonyl-CoA; Acetaldehyde; Fumarate; (S)-Malate; (S)-Lactate; Acetyl phosphate; (R)-Lactate; Acetoacetyl-CoA; (S)-Lactaldehyde; Ethanol; Methylglyoxal; (R)-Lactaldehyde; (R)-2-Hydroxybutane-1,2,4-tricarboxylate; (R)-2-Ethylmalate; alpha-Isopropylmalate; Acetylenedicarboxylate; (R)-S-Lactoylglutathione; 2-Hydroxyethylenedicarboxylate; 2-(alpha-Hydroxyethyl)thiamine diphosphate; Acetyl adenylate; 2-Propylmalate; Enzyme N6-(lipoyl)lysine; Enzyme N6-(dihydrolipoyl)lysine; [Dihydrolipoyllysine-residue acetyltransferase] S-acetyldihydrolipoyllysine

Modules complete in this genome
  Phosphate acetyltransferase-acetate kinase pathway, acetyl-CoA => acetate (M00579)
  CAM (Crassulacean acid metabolism), dark (M00168)
  Pyruvate oxidation, pyruvate => acetyl-CoA (M00307)

Related pathways
  Glycolysis / Gluconeogenesis; Citrate cycle (TCA cycle); Fatty acid biosynthesis; Alanine, aspartate and glutamate metabolism; Glycine, serine and threonine metabolism; Valine, leucine and isoleucine biosynthesis; Lysine biosynthesis; Glyoxylate and dicarboxylate metabolism; Propanoate metabolism; Butanoate metabolism; Nicotinate and nicotinamide metabolism
